# Metabolic pathways - Psychroserpens sp. NJDZ02 (part 2 of 6)
KEGG pathway psyn01100
Organism: Psychroserpens sp. NJDZ02 (Prokaryotes > Bacteria > Bacteroidota > Psychroserpens)
Derived from the reference map by orthology, which does not show that the pathway is active here.

[Tryptophan metabolism, tryptophan => kynurenine => 2-aminomuconate (module M00038, complete in this genome)]
5) 3-Hydroxyanthranilate <=> 2-Amino-3-carboxymuconate semialdehyde. Reaction R02665 (E9099_03040), as in step 5 of module M00912.
6) 2-Amino-3-carboxymuconate semialdehyde <=> 2-Aminomuconate semialdehyde. 2-Amino-3-carboxymuconate semialdehyde <=> 2-Aminomuconate semialdehyde + CO2 (R04323, EC 4.1.1.45). Catalysed by aminocarboxymuconate-semialdehyde decarboxylase: E9099_03045.
7) 2-Aminomuconate semialdehyde <=> 2-Aminomuconate. 2-Aminomuconate semialdehyde + NAD+ + H2O <=> 2-Aminomuconate + H+ + NADH (R03889, EC 1.2.1.32). Catalysed by aminomuconate-semialdehyde/2-hydroxymuconate-6-semialdehyde dehydrogenase: E9099_03025.

[Tryptophan biosynthesis, chorismate => tryptophan (module M00023, complete in this genome)]
1) Chorismate <=> Anthranilate. Chorismate + Ammonia <=> Anthranilate + Pyruvate + H2O (R00985, EC 4.1.3.27). Catalysed by anthranilate synthase component I: E9099_10595; anthranilate synthase component II: E9099_10590. Alternatively: Chorismate + L-Glutamine <=> Anthranilate + Pyruvate + L-Glutamate (R00986, EC 4.1.3.27). Catalysed by anthranilate synthase component I: E9099_10595; anthranilate synthase component II: E9099_10590.
2) Anthranilate <=> N-(5-Phospho-D-ribosyl)anthranilate. N-(5-Phospho-D-ribosyl)anthranilate + Diphosphate <=> Anthranilate + 5-Phospho-alpha-D-ribose 1-diphosphate (R01073, EC 2.4.2.18). Catalysed by anthranilate phosphoribosyltransferase: trpD (E9099_10585).
3) N-(5-Phospho-D-ribosyl)anthranilate <=> 1-(2-Carboxyphenylamino)-1-deoxy-D-ribulose 5-phosphate (R03509, EC 5.3.1.24). Catalysed by phosphoribosylanthranilate isomerase: E9099_10575.
4) 1-(2-Carboxyphenylamino)-1-deoxy-D-ribulose 5-phosphate <=> Indoleglycerol phosphate. 1-(2-Carboxyphenylamino)-1-deoxy-D-ribulose 5-phosphate <=> Indoleglycerol phosphate + CO2 + H2O (R03508, EC 4.1.1.48). Catalysed by indole-3-glycerol phosphate synthase: trpC (E9099_10580).
5) Indoleglycerol phosphate <=> L-Tryptophan. L-Serine + Indoleglycerol phosphate <=> L-Tryptophan + D-Glyceraldehyde 3-phosphate + H2O (R02722, EC 4.2.1.20). Catalysed by tryptophan synthase alpha chain: E9099_10555; tryptophan synthase beta chain: trpB (E9099_10570).

[Glyoxylate cycle (module M00012, complete in this genome)]
1) Acetyl-CoA + Oxaloacetate <=> Citrate. Reaction R00351 (E9099_11075), as in step 1 of module M00009.
2) Citrate <=> cis-Aconitate. Reaction R01325 (E9099_00755, E9099_00750), as in step 2 of module M00009.
3) cis-Aconitate <=> Isocitrate. Reaction R01900 (E9099_00755, E9099_00750), as in step 2 of module M00009.
4) Isocitrate <=> Glyoxylate. Isocitrate <=> Succinate + Glyoxylate (R00479, EC 4.1.3.1). Catalysed by isocitrate/methylisocitrate lyase: E9099_01425.
5) Acetyl-CoA + Glyoxylate <=> (S)-Malate. (S)-Malate + CoA <=> Acetyl-CoA + H2O + Glyoxylate (R00472, EC 2.3.3.9). Catalysed by malate synthase: aceB (E9099_01420).
6) (S)-Malate <=> Oxaloacetate. Reaction R00342 (mdh), as in step 10 of module M00009.

[Threonine biosynthesis, aspartate => homoserine => threonine (module M00018, complete in this genome)]
1) L-Aspartate <=> 4-Phospho-L-aspartate. Reaction R00480 (E9099_05245, E9099_05980, thrA), as in step 1 of module M00527.
2) 4-Phospho-L-aspartate <=> L-Aspartate 4-semialdehyde. Reaction R02291 (E9099_07595), as in step 2 of module M00527.
3) L-Aspartate 4-semialdehyde <=> L-Homoserine. L-Homoserine + NAD+ <=> L-Aspartate 4-semialdehyde + NADH + H+ (R01773, EC 1.1.1.3). Catalysed by bifunctional aspartokinase / homoserine dehydrogenase 1: thrA. Alternatively: L-Homoserine + NADP+ <=> L-Aspartate 4-semialdehyde + NADPH + H+ (R01775, EC 1.1.1.3). Catalysed by bifunctional aspartokinase / homoserine dehydrogenase 1: thrA.
4) L-Homoserine <=> O-Phospho-L-homoserine. ATP + L-Homoserine <=> ADP + O-Phospho-L-homoserine (R01771, EC 2.7.1.39). Catalysed by homoserine kinase: E9099_17670.
5) O-Phospho-L-homoserine <=> L-Threonine. O-Phospho-L-homoserine + H2O <=> L-Threonine + Orthophosphate (R01466, EC 4.2.3.1). Catalysed by threonine synthase: thrC (E9099_17675).

[Lycopene biosynthesis, geranylgeranyl-PP => lycopene (module M00097, complete in this genome)]
1) Geranylgeranyl diphosphate <=> Prephytoene diphosphate. 2 Geranylgeranyl diphosphate <=> Diphosphate + Prephytoene diphosphate (R02065, EC 2.5.1.32). Catalysed by 15-cis-phytoene synthase: E9099_00720.
2) Prephytoene diphosphate <=> 15-cis-Phytoene. Prephytoene diphosphate <=> Diphosphate + 15-cis-Phytoene (R04218, EC 2.5.1.32). Catalysed by 15-cis-phytoene synthase: E9099_00720.
3) 15-cis-Phytoene <=> 15,9'-dicis-Phytofluene. Reaction R09653. No gene is listed for this step.
4) 15,9'-dicis-Phytofluene <=> 9,15,9'-tricis-zeta-Carotene. Reaction R09654. No gene is listed for this step.
5) 9,15,9'-tricis-zeta-Carotene <=> 9,9'-dicis-zeta-Carotene. Reaction R09655. No gene is listed for this step.
6) 9,9'-dicis-zeta-Carotene <=> 7,9,9'-tricis-Neurosporene. Reaction R09656. No gene is listed for this step.
7) 7,9,9'-tricis-Neurosporene <=> 7,9,7',9'-tetracis-Lycopene. Reaction R09658. No gene is listed for this step.
8) 7,9,7',9'-tetracis-Lycopene <=> Lycopene. Reaction R07512. No gene is listed for this step.
9) From the product of step 2: 15-cis-Phytoene <=> all-trans-Phytofluene. 15-cis-Phytoene + Acceptor <=> all-trans-Phytofluene + Reduced acceptor (R09692, EC 1.3.99.28, 1.3.99.29, 1.3.99.31). Catalysed by phytoene desaturase: crtI (E9099_00715).
10) all-trans-Phytofluene <=> all-trans-zeta-Carotene. all-trans-Phytofluene + Acceptor <=> all-trans-zeta-Carotene + Reduced acceptor (R04787, EC 1.3.99.28, 1.3.99.29, 1.3.99.31). Catalysed by phytoene desaturase: crtI.
11) all-trans-zeta-Carotene <=> all-trans-Neurosporene. all-trans-zeta-Carotene + Reduced acceptor + Oxygen <=> all-trans-Neurosporene + 2 H2O + Acceptor (R04798, EC 1.3.99.26, 1.3.99.28, 1.3.99.31). Catalysed by phytoene desaturase: crtI.
12) all-trans-Neurosporene <=> Lycopene. all-trans-Neurosporene + Reduced acceptor + Oxygen <=> Lycopene + Acceptor + 2 H2O (R04800, EC 1.3.99.26, 1.3.99.31). Catalysed by phytoene desaturase: crtI.

[Guanine ribonucleotide biosynthesis, IMP => GDP,GTP (module M00050, complete in this genome)]
1) IMP <=> Xanthosine 5'-phosphate. IMP + NAD+ + H2O <=> Xanthosine 5'-phosphate + NADH + H+ (R01130, EC 1.1.1.205). Catalysed by IMP dehydrogenase: guaB (E9099_01005).
2) Xanthosine 5'-phosphate <=> GMP. ATP + Xanthosine 5'-phosphate + Ammonia <=> AMP + Diphosphate + GMP (R01230, EC 6.3.5.2). Catalysed by GMP synthase (glutamine-hydrolysing): guaA (E9099_01680). Alternatively: ATP + Xanthosine 5'-phosphate + L-Glutamine + H2O <=> AMP + Diphosphate + GMP + L-Glutamate (R01231, EC 6.3.5.2). Catalysed by GMP synthase (glutamine-hydrolysing): guaA.
3) GMP <=> GDP. ATP + GMP <=> ADP + GDP (R00332, EC 2.7.4.8). Catalysed by guanylate kinase: E9099_08135.
4) GDP <=> GTP. ATP + GDP <=> ADP + GTP (R00330, EC 2.7.4.6). Catalysed by nucleoside-diphosphate kinase: E9099_11965.

[Pyrimidine ribonucleotide biosynthesis, UMP => UDP/UTP,CDP/CTP (module M00052, complete in this genome)]
1) UMP <=> UDP. ATP + UMP <=> ADP + UDP (R00158, EC 2.7.4.22). Catalysed by uridylate kinase: E9099_04745.
2) UDP <=> UTP. ATP + UDP <=> ADP + UTP (R00156, EC 2.7.4.6). Catalysed by nucleoside-diphosphate kinase: E9099_11965.
3) UTP <=> CTP. ATP + UTP + Ammonia <=> ADP + Orthophosphate + CTP (R00571, EC 6.3.4.2). Catalysed by CTP synthase: E9099_01650. Alternatively: ATP + UTP + L-Glutamine + H2O <=> ADP + Orthophosphate + CTP + L-Glutamate (R00573, EC 6.3.4.2). Catalysed by CTP synthase: E9099_01650.
4) CTP <=> CDP. ATP + CDP <=> ADP + CTP (R00570, EC 2.7.4.6). Catalysed by nucleoside-diphosphate kinase: E9099_11965.

[Pentose phosphate pathway, non-oxidative phase, fructose-6P => ribose-5P (module M00007, complete in this genome)]
1) D-Fructose 6-phosphate + D-Glyceraldehyde 3-phosphate <=> D-Erythrose 4-phosphate + D-Xylulose 5-phosphate (R01067, EC 2.2.1.1). Catalysed by transketolase: E9099_00660, E9099_00665.
2) D-Erythrose 4-phosphate + D-Fructose 6-phosphate <=> Sedoheptulose 7-phosphate + D-Glyceraldehyde 3-phosphate. Sedoheptulose 7-phosphate + D-Glyceraldehyde 3-phosphate <=> D-Erythrose 4-phosphate + D-Fructose 6-phosphate (R08575, EC 2.2.1.2). Catalysed by transaldolase: fsa (E9099_18650).
3) Sedoheptulose 7-phosphate + D-Glyceraldehyde 3-phosphate <=> D-Ribose 5-phosphate + D-Xylulose 5-phosphate (R01641, EC 2.2.1.1). Catalysed by transketolase: E9099_00660, E9099_00665.
4) D-Xylulose 5-phosphate <=> D-Ribulose 5-phosphate. D-Ribulose 5-phosphate <=> D-Xylulose 5-phosphate (R01529, EC 5.1.3.1). Catalysed by ribulose-phosphate 3-epimerase: E9099_04180.
5) D-Ribulose 5-phosphate <=> D-Ribose 5-phosphate. D-Ribose 5-phosphate <=> D-Ribulose 5-phosphate (R01056, EC 5.3.1.6). Catalysed by ribose 5-phosphate isomerase B: rpiB (E9099_07130).

[Coenzyme A biosynthesis, pantothenate => CoA (module M00120, complete in this genome)]
1) Pantothenate <=> D-4'-Phosphopantothenate. ATP + Pantothenate <=> ADP + D-4'-Phosphopantothenate (R03018, EC 2.7.1.33). Catalysed by type III pantothenate kinase: E9099_04530.
2) D-4'-Phosphopantothenate <=> (R)-4'-Phosphopantothenoyl-L-cysteine. CTP + D-4'-Phosphopantothenate + L-Cysteine <=> CMP + Diphosphate + (R)-4'-Phosphopantothenoyl-L-cysteine (R04231, EC 6.3.2.5). Catalysed by phosphopantothenoylcysteine decarboxylase / phosphopantothenate---cysteine ligase: coaBC (E9099_18965).
3) (R)-4'-Phosphopantothenoyl-L-cysteine <=> Pantetheine 4'-phosphate. (R)-4'-Phosphopantothenoyl-L-cysteine <=> Pantetheine 4'-phosphate + CO2 (R03269, EC 4.1.1.36). Catalysed by phosphopantothenoylcysteine decarboxylase / phosphopantothenate---cysteine ligase: coaBC.
4) Pantetheine 4'-phosphate <=> Dephospho-CoA. ATP + Pantetheine 4'-phosphate <=> Diphosphate + Dephospho-CoA (R03035, EC 2.7.7.3). Catalysed by pantetheine-phosphate adenylyltransferase: coaD (E9099_10225).
5) Dephospho-CoA <=> CoA. ATP + Dephospho-CoA <=> ADP + CoA (R00130, EC 2.7.1.24). Catalysed by dephospho-CoA kinase: E9099_18930.

[UDP-ManNAc3NAcA biosynthesis, UDP-GlcNAc => UDP-ManNAc3NAcA (module M01035, complete in this genome)]
1) UDP-N-acetyl-alpha-D-glucosamine <=> UDP-N-acetyl-2-amino-2-deoxy-D-glucuronate. UDP-N-acetyl-alpha-D-glucosamine + 2 NAD+ + H2O <=> UDP-N-acetyl-2-amino-2-deoxy-D-glucuronate + 2 NADH + 2 H+ (R00421, EC 1.1.1.136). Catalysed by UDP-N-acetyl-D-glucosamine/UDP-N-acetyl-D-galactosamine dehydrogenase: E9099_06925.
2) UDP-N-acetyl-2-amino-2-deoxy-D-glucuronate <=> UDP-2-acetamido-2-deoxy-alpha-D-ribo-hex-3-uluronate. UDP-N-acetyl-2-amino-2-deoxy-D-glucuronate + NAD+ <=> UDP-2-acetamido-2-deoxy-alpha-D-ribo-hex-3-uluronate + NADH + H+ (R10140, EC 1.1.1.335). Catalysed by UDP-N-acetyl-2-amino-2-deoxyglucuronate dehydrogenase: E9099_06905.
3) UDP-2-acetamido-2-deoxy-alpha-D-ribo-hex-3-uluronate <=> UDP-2-acetamido-3-amino-2,3-dideoxy-alpha-D-glucuronate. UDP-2-acetamido-2-deoxy-alpha-D-ribo-hex-3-uluronate + L-Glutamate <=> UDP-2-acetamido-3-amino-2,3-dideoxy-alpha-D-glucuronate + 2-Oxoglutarate (R10141, EC 2.6.1.98). Catalysed by UDP-2-acetamido-2-deoxy-ribo-hexuluronate aminotransferase: E9099_06910, E9099_09585.
4) UDP-2-acetamido-3-amino-2,3-dideoxy-alpha-D-glucuronate <=> UDP-2,3-diacetamido-2,3-dideoxy-alpha-D-glucuronate. Acetyl-CoA + UDP-2-acetamido-3-amino-2,3-dideoxy-alpha-D-glucuronate <=> CoA + UDP-2,3-diacetamido-2,3-dideoxy-alpha-D-glucuronate (R10100, EC 2.3.1.201). Catalysed by UDP-2-acetamido-3-amino-2,3-dideoxy-glucuronate N-acetyltransferase: E9099_06915.
5) UDP-2,3-diacetamido-2,3-dideoxy-alpha-D-glucuronate <=> UDP-2,3-diacetamido-2,3-dideoxy-alpha-D-mannuronate (R09600, EC 5.1.3.23). Catalysed by UDP-GlcNAc3NAcA epimerase: E9099_06875.

[Methionine degradation (module M00035, complete in this genome)]
1) L-Methionine <=> S-Adenosyl-L-methionine. Orthophosphate + Diphosphate + S-Adenosyl-L-methionine <=> ATP + L-Methionine + H2O (R00177, EC 2.5.1.6). Catalysed by S-adenosylmethionine synthetase: E9099_04020.
2) S-Adenosyl-L-methionine <=> S-Adenosyl-L-homocysteine. S-Adenosyl-L-methionine + DNA cytosine <=> S-Adenosyl-L-homocysteine + 5-Methylcytosine in DNA (R04858, EC 2.1.1.37). Catalysed by DNA (cytosine-5)-methyltransferase 1: E9099_05490, E9099_09080.
3) S-Adenosyl-L-homocysteine <=> L-Homocysteine. S-Adenosyl-L-homocysteine + H2O <=> Adenosine + L-Homocysteine (R00192, EC 3.13.2.1). Catalysed by adenosylhomocysteinase: E9099_05425.
4) L-Serine + L-Homocysteine <=> L-Cystathionine. L-Serine + L-Homocysteine <=> L-Cystathionine + H2O (R01290, EC 4.2.1.22). Catalysed by cystathionine beta-synthase: E9099_10820, E9099_15305.

[Adenine ribonucleotide biosynthesis, IMP => ADP,ATP (module M00049, complete in this genome)]
1) IMP <=> N6-(1,2-Dicarboxyethyl)-AMP. GTP + IMP + L-Aspartate <=> GDP + Orthophosphate + N6-(1,2-Dicarboxyethyl)-AMP (R01135, EC 6.3.4.4). Catalysed by adenylosuccinate synthase: E9099_02090, E9099_10305.
2) N6-(1,2-Dicarboxyethyl)-AMP <=> AMP. N6-(1,2-Dicarboxyethyl)-AMP <=> Fumarate + AMP (R01083, EC 4.3.2.2). Catalysed by adenylosuccinate lyase: purB.
3) AMP <=> ADP. ATP + AMP <=> 2 ADP (R00127, EC 2.7.4.3). Catalysed by adenylate kinase: E9099_02770.
4) ADP <=> ATP. ATP + NDP <=> ADP + Nucleoside triphosphate (R00331, EC 2.7.4.6). Catalysed by nucleoside-diphosphate kinase: E9099_11965.

[CMP-KDO biosynthesis, ribulose-5P => CMP-KDO (module M00063, complete in this genome)]
1) D-Ribulose 5-phosphate <=> D-Arabinose 5-phosphate. D-Arabinose 5-phosphate <=> D-Ribulose 5-phosphate (R01530, EC 5.3.1.13). Catalysed by arabinose-5-phosphate isomerase: E9099_01175.
2) D-Arabinose 5-phosphate <=> 3-Deoxy-D-manno-octulosonate 8-phosphate. 3-Deoxy-D-manno-octulosonate 8-phosphate + Orthophosphate <=> Phosphoenolpyruvate + D-Arabinose 5-phosphate + H2O (R03254, EC 2.5.1.55). Catalysed by 2-dehydro-3-deoxyphosphooctonate aldolase (KDO 8-P synthase): E9099_10695.
3) 3-Deoxy-D-manno-octulosonate 8-phosphate <=> 3-Deoxy-D-manno-octulosonate. 3-Deoxy-D-manno-octulosonate 8-phosphate + H2O <=> 3-Deoxy-D-manno-octulosonate + Orthophosphate (R03350, EC 3.1.3.45). Catalysed by 3-deoxy-D-manno-octulosonate 8-phosphate phosphatase (KDO 8-P phosphatase): E9099_12925.
4) 3-Deoxy-D-manno-octulosonate <=> CMP-3-deoxy-D-manno-octulosonate. CTP + 3-Deoxy-D-manno-octulosonate <=> Diphosphate + CMP-3-deoxy-D-manno-octulosonate (R03351, EC 2.7.7.38). Catalysed by 3-deoxy-manno-octulosonate cytidylyltransferase (CMP-KDO synthetase): kdsB (E9099_17910).

[Histidine degradation, histidine => N-formiminoglutamate => glutamate (module M00045, complete in this genome)]
1) L-Histidine <=> Urocanate. L-Histidine <=> Urocanate + Ammonia (R01168, EC 4.3.1.3). Catalysed by histidine ammonia-lyase: hutH (E9099_17650).
2) Urocanate <=> 4-Imidazolone-5-propanoate. 4-Imidazolone-5-propanoate <=> Urocanate + H2O (R02914, EC 4.2.1.49). Catalysed by urocanate hydratase: E9099_09800.
3) 4-Imidazolone-5-propanoate <=> N-Formimino-L-glutamate. 4-Imidazolone-5-propanoate + H2O <=> N-Formimino-L-glutamate (R02288, EC 3.5.2.7). Catalysed by imidazolonepropionase: E9099_15245.
4) N-Formimino-L-glutamate <=> N-Formyl-L-glutamate. Reaction R02286. No gene is listed for this step.
5) N-Formyl-L-glutamate <=> L-Glutamate. Reaction R00525. No gene is listed for this step.
Alternative to steps 4-5: N-Formimino-L-glutamate <=> L-Glutamate. N-Formimino-L-glutamate + H2O <=> L-Glutamate + Formamide (R02285, EC 3.5.3.8). Catalysed by formiminoglutamase: E9099_15235.

[Glycine cleavage system (module M00621, complete in this genome)]
1) Glycine + Lipoylprotein <=> [Protein]-S8-aminomethyldihydrolipoyllysine + CO2 (R03425, EC 1.4.4.2). Catalysed by glycine cleavage system P protein (glycine dehydrogenase): gcvP (E9099_02825).
2) [Protein]-S8-aminomethyldihydrolipoyllysine + Tetrahydrofolate <=> Dihydrolipoylprotein + 5,10-Methylenetetrahydrofolate + Ammonia (R04125, EC 2.1.2.10). Catalysed by glycine cleavage system T protein (aminomethyltransferase): gcvT (E9099_15410).
3) Dihydrolipoylprotein <=> Lipoylprotein. Dihydrolipoylprotein + NAD+ <=> Lipoylprotein + NADH + H+ (R03815, EC 1.8.1.4). Catalysed by dihydrolipoyl dehydrogenase: lpdA.
4) From the substrate of step 2: Glycine + Tetrahydrofolate <=> Ammonia + 5,10-Methylenetetrahydrofolate. Glycine + Tetrahydrofolate + NAD+ <=> 5,10-Methylenetetrahydrofolate + Ammonia + CO2 + NADH + H+ (R01221, EC 1.4.1.27). Catalysed by glycine cleavage system P protein (glycine dehydrogenase): gcvP; dihydrolipoyl dehydrogenase: lpdA; glycine cleavage system T protein (aminomethyltransferase): gcvT; glycine cleavage system H protein: gcvH (E9099_09215).

[Leucine biosynthesis, 2-oxoisovalerate => 2-oxoisocaproate (module M00432, complete in this genome)]
1) 3-Methyl-2-oxobutanoic acid + Acetyl-CoA <=> alpha-Isopropylmalate. alpha-Isopropylmalate + CoA <=> Acetyl-CoA + 3-Methyl-2-oxobutanoic acid + H2O (R01213, EC 2.3.3.13). Catalysed by 2-isopropylmalate synthase: E9099_07400.
2) alpha-Isopropylmalate => (2R,3S)-3-Isopropylmalate. alpha-Isopropylmalate <=> 2-Isopropylmaleate + H2O (R03968, EC 4.2.1.33). Catalysed by 3-isopropylmalate/(R)-2-methylmalate dehydratase large subunit: leuC (E9099_07395); 3-isopropylmalate/(R)-2-methylmalate dehydratase small subunit: leuD (E9099_07390). Then: (2R,3S)-3-Isopropylmalate <=> 2-Isopropylmaleate + H2O (R04001, EC 4.2.1.33). Catalysed by 3-isopropylmalate/(R)-2-methylmalate dehydratase large subunit: leuC; 3-isopropylmalate/(R)-2-methylmalate dehydratase small subunit: leuD.
3) (2R,3S)-3-Isopropylmalate <=> 4-Methyl-2-oxopentanoate. (2R,3S)-3-Isopropylmalate + NAD+ <=> (2S)-2-Isopropyl-3-oxosuccinate + NADH + H+ (R04426, EC 1.1.1.85). Catalysed by 3-isopropylmalate dehydrogenase: leuB (E9099_07385). Then: 4-Methyl-2-oxopentanoate + CO2 <=> (2S)-2-Isopropyl-3-oxosuccinate (R01652). Non-enzymatic.

[Fatty acid biosynthesis, initiation (module M00082, complete in this genome)]
1) Acetyl-CoA <=> Malonyl-CoA. ATP + Acetyl-CoA + HCO3- <=> ADP + Orthophosphate + Malonyl-CoA (R00742, EC 6.4.1.2). Catalysed by acetyl-CoA carboxylase, biotin carboxylase subunit: accC (E9099_07445); acetyl-CoA carboxylase carboxyl transferase subunit alpha: E9099_00640; acetyl-CoA carboxylase carboxyl transferase subunit beta: E9099_04085; acetyl-CoA carboxylase biotin carboxyl carrier protein: accB (E9099_07440).
2) Malonyl-CoA <=> Malonyl-[acyl-carrier protein]. Malonyl-CoA + Acyl-carrier protein <=> CoA + Malonyl-[acyl-carrier protein] (R01626, EC 2.3.1.39). Catalysed by [acyl-carrier-protein] S-malonyltransferase: fabD (E9099_09605).
3) From the substrate of step 1: Acetyl-CoA <=> Acetyl-[acyl-carrier protein]. Reaction R01624. No gene is listed for this step.
4) Acetyl-[acyl-carrier protein] + Malonyl-[acyl-carrier protein] <=> Acetoacetyl-[acp]. Reaction R04355 (fabF), as in step 1 of module M00083.
Alternative to steps 3-4: Acetyl-CoA + Malonyl-[acyl-carrier protein] <=> Acetoacetyl-[acp]. Acetyl-CoA + Malonyl-[acyl-carrier protein] <=> Acetoacetyl-[acp] + CoA + CO2 (R10707, EC 2.3.1.180). Catalysed by 3-oxoacyl-[acyl-carrier-protein] synthase III: E9099_01810, E9099_02830, E9099_07435.

[dTDP-L-Rha biosynthesis, Glc-1P => dTDP-L-Rha (module M00793, complete in this genome)]
1) D-Glucose 1-phosphate <=> dTDP-glucose. dTTP + D-Glucose 1-phosphate <=> Diphosphate + dTDP-glucose (R02328, EC 2.7.7.24). Catalysed by glucose-1-phosphate thymidylyltransferase: E9099_06645, rfbA (E9099_06940).
2) dTDP-glucose <=> dTDP-4-oxo-6-deoxy-D-glucose. dTDP-glucose <=> dTDP-4-oxo-6-deoxy-D-glucose + H2O (R06513, EC 4.2.1.46). Catalysed by dTDP-glucose 4,6-dehydratase: E9099_06805, rfbB (E9099_06945).
3) dTDP-4-oxo-6-deoxy-D-glucose <=> dTDP-4-dehydro-beta-L-rhamnose (R06514, EC 5.1.3.13). Catalysed by dTDP-4-dehydrorhamnose 3,5-epimerase: rfbC (E9099_06935).
4) dTDP-4-dehydro-beta-L-rhamnose <=> dTDP-L-rhamnose. dTDP-L-rhamnose + NADP+ <=> dTDP-4-dehydro-beta-L-rhamnose + NADPH + H+ (R02777, EC 1.1.1.133). Catalysed by dTDP-4-dehydrorhamnose reductase: rfbD (E9099_06930).

[Lipoic acid biosynthesis, plants and bacteria, octanoyl-ACP => dihydrolipoyl-E2/H (module M00881, complete in this genome)]
1) Octanoyl-[acp] <=> [Lipoyl-carrier protein E2]-N6-octanoyl-L-lysine. Octanoyl-[acp] + Lipoyl-carrier protein E2 <=> [Lipoyl-carrier protein E2]-N6-octanoyl-L-lysine + Acyl-carrier protein (R12427, EC 2.3.1.181). Catalysed by lipoyl(octanoyl) transferase: lipB (E9099_09860).
2) [Lipoyl-carrier protein E2]-N6-octanoyl-L-lysine <=> Enzyme N6-(dihydrolipoyl)lysine. [Lipoyl-carrier protein E2]-N6-octanoyl-L-lysine + [Fe-S] cluster scaffold protein carrying a [4Fe-4S]2+ cluster + 2 S-Adenosyl-L-methionine + 2 Reduced [2Fe-2S] ferredoxin + 8 H+ <=> Enzyme N6-(dihydrolipoyl)lysine + [Fe-S] cluster scaffold protein + 2 Hydrogen sulfide + 4 Fe2+ + 2 L-Methionine + 2 5'-Deoxyadenosine + 2 Oxidized [2Fe-2S] ferredoxin (R12423, EC 2.8.1.8). Catalysed by lipoyl synthase: lipA (E9099_02965).
3) From the substrate of step 1: Octanoyl-[acp] <=> [Glycine cleavage system H]-N6-octanoyl-L-lysine. Octanoyl-[acp] + Glycine cleavage system H <=> [Glycine cleavage system H]-N6-octanoyl-L-lysine + Acyl-carrier protein (R12428, EC 2.3.1.181). Catalysed by lipoyl(octanoyl) transferase: lipB.
4) [Glycine cleavage system H]-N6-octanoyl-L-lysine <=> Dihydrolipoylprotein. [Glycine cleavage system H]-N6-octanoyl-L-lysine + [Fe-S] cluster scaffold protein carrying a [4Fe-4S]2+ cluster + 2 S-Adenosyl-L-methionine + 2 Reduced [2Fe-2S] ferredoxin + 8 H+ <=> Dihydrolipoylprotein + [Fe-S] cluster scaffold protein + 2 Hydrogen sulfide + 4 Fe2+ + 2 L-Methionine + 2 5'-Deoxyadenosine + 2 Oxidized [2Fe-2S] ferredoxin (R12424, EC 2.8.1.8). Catalysed by lipoyl synthase: lipA.

[Proline metabolism (module M00972, complete in this genome)]
1) L-Ornithine <=> L-Glutamate 5-semialdehyde. L-Ornithine + 2-Oxoglutarate <=> L-Glutamate 5-semialdehyde + L-Glutamate (R00667, EC 2.6.1.13). Catalysed by ornithine--oxo-acid transaminase: rocD (E9099_14835).
2) L-Glutamate 5-semialdehyde <=> (S)-1-Pyrroline-5-carboxylate. L-Glutamate 5-semialdehyde <=> (S)-1-Pyrroline-5-carboxylate + H2O (R03314). Non-enzymatic.
3) (S)-1-Pyrroline-5-carboxylate <=> L-Proline. L-Proline + NAD+ <=> (S)-1-Pyrroline-5-carboxylate + NADH + H+ (R01248, EC 1.5.1.2). Catalysed by pyrroline-5-carboxylate reductase: proC (E9099_04110), proC (E9099_07330). Alternatively: L-Proline + NADP+ <=> (S)-1-Pyrroline-5-carboxylate + NADPH + H+ (R01251, EC 1.5.1.2). Catalysed by pyrroline-5-carboxylate reductase: proC.
4) L-Proline <=> (S)-1-Pyrroline-5-carboxylate. L-Proline + Quinone <=> (S)-1-Pyrroline-5-carboxylate + Hydroquinone (R01253, EC 1.5.5.2). Catalysed by proline dehydrogenase: E9099_15865.

[UDP-GalNAcA biosynthesis, UDP-GlcNAc => UDP-GalNAcA (module M01036, complete in this genome)]
1) UDP-N-acetyl-alpha-D-glucosamine <=> UDP-N-acetyl-2-amino-2-deoxy-D-glucuronate. Reaction R00421 (E9099_06925), as in step 1 of module M01035.
2) UDP-N-acetyl-2-amino-2-deoxy-D-glucuronate <=> UDP-N-acetyl-D-galactosaminuronic acid (R08706, EC 5.1.3.45). Catalysed by UDP-N-acetylglucosamine/UDP-N-acetyl-alpha-D-glucosaminouronate 4-epimerase: E9099_06920.
3) From the substrate of step 1: UDP-N-acetyl-alpha-D-glucosamine <=> UDP-N-acetyl-D-galactosamine (R00418, EC 5.1.3.7). Catalysed by UDP-N-acetylglucosamine/UDP-N-acetyl-alpha-D-glucosaminouronate 4-epimerase: E9099_06920.
4) UDP-N-acetyl-D-galactosamine <=> UDP-N-acetyl-D-galactosaminuronic acid. UDP-N-acetyl-D-galactosamine + 2 NAD+ + H2O <=> UDP-N-acetyl-D-galactosaminuronic acid + 2 NADH + 2 H+ (R06894, EC 1.1.1.-). Catalysed by UDP-N-acetyl-D-glucosamine/UDP-N-acetyl-D-galactosamine dehydrogenase: E9099_06925.

[Zeaxanthin biosynthesis, lycopene => beta-carotene => zeaxanthin (module M01045, complete in this genome)]
1) Lycopene <=> gamma-Carotene (R05341, EC 5.5.1.19). Catalysed by lycopene beta-cyclase: E9099_00730.
2) gamma-Carotene <=> beta-Carotene (R03824, EC 5.5.1.19). Catalysed by lycopene beta-cyclase: E9099_00730.
3) beta-Carotene => beta-Cryptoxanthin. beta-Carotene + 2 Reduced ferredoxin + H+ + Oxygen <=> beta-Cryptoxanthin + 2 Oxidized ferredoxin + H2O (R07558, EC 1.14.15.24). Catalysed by beta-carotene 3-hydroxylase: E9099_00725.
4) beta-Cryptoxanthin => Zeaxanthin. beta-Cryptoxanthin + 2 Reduced ferredoxin + H+ + Oxygen <=> Zeaxanthin + 2 Oxidized ferredoxin + H2O (R07559, EC 1.14.15.24). Catalysed by beta-carotene 3-hydroxylase: E9099_00725.

[Serine biosynthesis, glycerate-3P => serine (module M00020, complete in this genome)]
1) 3-Phospho-D-glycerate <=> 3-Phosphonooxypyruvate. 3-Phospho-D-glycerate + NAD+ <=> 3-Phosphonooxypyruvate + NADH + H+ (R01513, EC 1.1.1.95). Catalysed by D-3-phosphoglycerate dehydrogenase / 2-oxoglutarate reductase: E9099_05215, E9099_15755.
2) 3-Phosphonooxypyruvate <=> O-Phospho-L-serine. O-Phospho-L-serine + 2-Oxoglutarate <=> 3-Phosphonooxypyruvate + L-Glutamate (R04173, EC 2.6.1.52). Catalysed by phosphoserine aminotransferase: serC (E9099_15760).
3) O-Phospho-L-serine <=> L-Serine. O-Phospho-L-serine + H2O <=> L-Serine + Orthophosphate (R00582, EC 3.1.3.3). Catalysed by phosphoserine phosphatase: serB (E9099_17230).

[C10-C20 isoprenoid biosynthesis, bacteria (module M00364, complete in this genome)]
1) Dimethylallyl diphosphate + Isopentenyl diphosphate <=> Geranyl diphosphate. Dimethylallyl diphosphate + Isopentenyl diphosphate <=> Diphosphate + Geranyl diphosphate (R01658, EC 2.5.1.1). Catalysed by geranylgeranyl diphosphate synthase, type II: E9099_04950.
2) Geranyl diphosphate + Isopentenyl diphosphate <=> trans,trans-Farnesyl diphosphate. Geranyl diphosphate + Isopentenyl diphosphate <=> Diphosphate + trans,trans-Farnesyl diphosphate (R02003, EC 2.5.1.10). Catalysed by geranylgeranyl diphosphate synthase, type II: E9099_04950.
3) trans,trans-Farnesyl diphosphate + Isopentenyl diphosphate <=> Geranylgeranyl diphosphate. trans,trans-Farnesyl diphosphate + Isopentenyl diphosphate <=> Diphosphate + Geranylgeranyl diphosphate (R02061, EC 2.5.1.29). Catalysed by geranylgeranyl diphosphate synthase, type II: E9099_04950.

[Proline biosynthesis, glutamate => proline (module M00015, complete in this genome)]
1) L-Glutamate <=> L-Glutamyl 5-phosphate. ATP + L-Glutamate <=> ADP + L-Glutamyl 5-phosphate (R00239, EC 2.7.2.11). Catalysed by glutamate 5-kinase: proB (E9099_04115).
2) L-Glutamyl 5-phosphate <=> L-Glutamate 5-semialdehyde. L-Glutamate 5-semialdehyde + Orthophosphate + NADP+ <=> L-Glutamyl 5-phosphate + NADPH + H+ (R03313, EC 1.2.1.41). Catalysed by glutamate-5-semialdehyde dehydrogenase: E9099_04120.
3) L-Glutamate 5-semialdehyde <=> (S)-1-Pyrroline-5-carboxylate. L-Glutamate 5-semialdehyde <=> (S)-1-Pyrroline-5-carboxylate + H2O (R03314). Non-enzymatic.
4) (S)-1-Pyrroline-5-carboxylate <=> L-Proline. Reaction R01251 (proC), as in step 3 of module M00972.

[Phosphatidylethanolamine (PE) biosynthesis, PA => PS => PE (module M00093, complete in this genome)]
1) Phosphatidate <=> CDP-diacylglycerol. CTP + Phosphatidate <=> Diphosphate + CDP-diacylglycerol (R01799, EC 2.7.7.41). Catalysed by phosphatidate cytidylyltransferase: E9099_10155.
2) CDP-diacylglycerol <=> Phosphatidylserine. CDP-diacylglycerol + L-Serine <=> CMP + Phosphatidylserine (R01800, EC 2.7.8.8). Catalysed by CDP-diacylglycerol---serine O-phosphatidyltransferase: E9099_01200.
3) Phosphatidylserine <=> Phosphatidylethanolamine. Phosphatidylserine <=> Phosphatidylethanolamine + CO2 (R02055, EC 4.1.1.65). Catalysed by phosphatidylserine decarboxylase: E9099_10150.

[Glycogen biosynthesis, glucose-1P => glycogen/starch (module M00854, complete in this genome)]
1) D-Glucose 1-phosphate <=> UDP-glucose. Reaction R00289. No gene is listed for this step.
2) UDP-glucose <=> Amylose. Reaction R00292. No gene is listed for this step.
3) From the substrate of step 1: D-Glucose 1-phosphate <=> ADP-glucose. ATP + D-Glucose 1-phosphate <=> Diphosphate + ADP-glucose (R00948, EC 2.7.7.27). Catalysed by glucose-1-phosphate adenylyltransferase: E9099_14965.
4) ADP-glucose <=> Amylose. ADP-glucose + Amylose <=> ADP + Amylose (R02421, EC 2.4.1.21). Catalysed by starch synthase: E9099_08295, E9099_14960.
5) Amylose <=> Starch (R02110, EC 2.4.1.18). Catalysed by 1,4-alpha-glucan branching enzyme: glgB (E9099_14970).

[GDP-Man biosynthesis, Fru-6P => GDP-Man (module M01000, complete in this genome)]
1) D-Fructose 6-phosphate <=> D-Mannose 6-phosphate. D-Mannose 6-phosphate <=> D-Fructose 6-phosphate (R00772, EC 5.3.1.8). Catalysed by mannose-6-phosphate isomerase: E9099_05130, E9099_08940.
2) D-Mannose 6-phosphate <=> D-Mannose 1-phosphate (R01818, EC 5.4.2.8). Catalysed by phosphomannomutase: glmM (E9099_13510).
3) D-Mannose 1-phosphate <=> GDP-mannose. GTP + D-Mannose 1-phosphate <=> Diphosphate + GDP-mannose (R00885, EC 2.7.7.13). Catalysed by mannose-1-phosphate guanylyltransferase: E9099_10120.

[GABA biosynthesis, eukaryotes, putrescine => GABA (module M00135, complete in this genome)]
1) Putrescine <=> N-Acetylputrescine. Reaction R01156. No gene is listed for this step.
2) N-Acetylputrescine <=> N4-Acetylaminobutanal. N-Acetylputrescine + H2O + Oxygen <=> N4-Acetylaminobutanal + Ammonia + Hydrogen peroxide (R04025, EC 1.4.3.4). Catalysed by monoamine oxidase: E9099_13310.
3) N4-Acetylaminobutanal <=> 4-Acetamidobutanoate. N4-Acetylaminobutanal + NAD+ + H2O <=> 4-Acetamidobutanoate + NADH + H+ (R05050, EC 1.2.1.3). Catalysed by aldehyde dehydrogenase (NAD+): E9099_16440, E9099_18070.
4) 4-Acetamidobutanoate <=> 4-Aminobutanoate. Reaction R01987. No gene is listed for this step.

[UDP-GlcA/GalA biosynthesis, UDP-Glc => UDP-GlcA => UDP-GalA (module M00999, complete in this genome)]
1) UDP-glucose <=> UDP-glucuronate. UDP-glucose + H2O + 2 NAD+ <=> UDP-glucuronate + 2 NADH + 2 H+ (R00286, EC 1.1.1.22). Catalysed by UDPglucose 6-dehydrogenase: E9099_06810.
2) UDP-glucuronate <=> UDP-D-galacturonate (R01385, EC 5.1.3.6). Catalysed by UDP-glucuronate 4-epimerase: E9099_01580.

[Tetrahydrofolate biosynthesis, GTP => THF (module M00126, partly present)]
1) GTP <=> Formamidopyrimidine nucleoside triphosphate. GTP + H2O <=> Formamidopyrimidine nucleoside triphosphate (R00428, EC 3.5.4.16). Catalysed by GTP cyclohydrolase IA: folE (E9099_00135), folE (E9099_11305), folE (E9099_17805).
2) Formamidopyrimidine nucleoside triphosphate <=> 2,5-Diaminopyrimidine nucleoside triphosphate. Formamidopyrimidine nucleoside triphosphate + H2O <=> 2,5-Diaminopyrimidine nucleoside triphosphate + Formate (R05046, EC 3.5.4.16). Catalysed by GTP cyclohydrolase IA: folE.
3) 2,5-Diaminopyrimidine nucleoside triphosphate <=> 2,5-Diamino-6-(5'-triphosphoryl-3',4'-trihydroxy-2'-oxopentyl)-amino-4-oxopyrimidine (R05048, EC 3.5.4.16). Catalysed by GTP cyclohydrolase IA: folE.
4) 2,5-Diamino-6-(5'-triphosphoryl-3',4'-trihydroxy-2'-oxopentyl)-amino-4-oxopyrimidine <=> 7,8-Dihydroneopterin 3'-triphosphate. 7,8-Dihydroneopterin 3'-triphosphate + H2O <=> 2,5-Diamino-6-(5'-triphosphoryl-3',4'-trihydroxy-2'-oxopentyl)-amino-4-oxopyrimidine (R04639, EC 3.5.4.16). Catalysed by GTP cyclohydrolase IA: folE.
5) 7,8-Dihydroneopterin 3'-triphosphate <=> Dihydroneopterin phosphate. Reaction R04638. No gene is listed for this step.
6) Dihydroneopterin phosphate <=> 7,8-Dihydroneopterin. Reaction R04621. No gene is listed for this step.
Alternative to steps 5-6: 7,8-Dihydroneopterin 3'-triphosphate <=> 7,8-Dihydroneopterin. 7,8-Dihydroneopterin 3'-triphosphate + 3 H2O <=> 7,8-Dihydroneopterin + 3 Orthophosphate (R04620, EC 3.1.3.1). Catalysed by alkaline phosphatase D: E9099_14430.
7) 7,8-Dihydroneopterin <=> 6-(Hydroxymethyl)-7,8-dihydropterin. 7,8-Dihydroneopterin <=> Glycolaldehyde + 6-(Hydroxymethyl)-7,8-dihydropterin (R03504, EC 4.1.2.25). Catalysed by 7,8-dihydroneopterin aldolase/epimerase/oxygenase: folB (E9099_07090).
8) 6-(Hydroxymethyl)-7,8-dihydropterin <=> 6-Hydroxymethyl-7,8-dihydropterin diphosphate. Reaction R03503. No gene is listed for this step.
9) From the product of step 7: 6-(Hydroxymethyl)-7,8-dihydropterin <=> Dihydropteroate. 6-(Hydroxymethyl)-7,8-dihydropterin + 4-Aminobenzoate <=> Dihydropteroate + H2O (R03066, EC 2.5.1.15). Catalysed by dihydropteroate synthase: folP (E9099_11505).
10) From the product of step 8: 6-Hydroxymethyl-7,8-dihydropterin diphosphate <=> Dihydropteroate. 6-Hydroxymethyl-7,8-dihydropterin diphosphate + 4-Aminobenzoate <=> Diphosphate + Dihydropteroate (R03067, EC 2.5.1.15). Catalysed by dihydropteroate synthase: folP.
11) Dihydropteroate <=> Dihydrofolate. ATP + Dihydropteroate + L-Glutamate <=> ADP + Orthophosphate + Dihydrofolate (R02237, EC 6.3.2.12, 6.3.2.17). Catalysed by dihydrofolate synthase / folylpolyglutamate synthase: E9099_11440.
12) Dihydrofolate <=> Tetrahydrofolate. Tetrahydrofolate + NAD+ <=> Dihydrofolate + NADH + H+ (R00936, EC 1.5.1.3). Catalysed by dihydrofolate reductase: E9099_03670. Alternatively: Tetrahydrofolate + NADP+ <=> Dihydrofolate + NADPH + H+ (R00939, EC 1.5.1.3). Catalysed by dihydrofolate reductase: E9099_03670.

[Reductive citrate cycle (Arnon-Buchanan cycle) (module M00173, partly present)]
1) Acetyl-CoA <=> Pyruvate. Reaction R01196 or R10866. No gene is listed for this step.
2) Pyruvate <=> Phosphoenolpyruvate. ATP + Pyruvate + H2O <=> AMP + Phosphoenolpyruvate + Orthophosphate (R00199, EC 2.7.9.2). Catalysed by pyruvate, water dikinase: E9099_18730.
3) Phosphoenolpyruvate <=> Oxaloacetate. Orthophosphate + Oxaloacetate <=> H2O + Phosphoenolpyruvate + CO2 (R00345, EC 4.1.1.31). Catalysed by phosphoenolpyruvate carboxylase: E9099_04015.
Alternative to steps 2-3: Pyruvate <=> Oxaloacetate. ATP + Pyruvate + HCO3- <=> ADP + Orthophosphate + Oxaloacetate (R00344, EC 6.4.1.1). Catalysed by pyruvate carboxylase: E9099_01825; pyruvate carboxylase subunit A: accC (E9099_14735).
4) Oxaloacetate <=> (S)-Malate. Reaction R00342 (mdh), as in step 10 of module M00009.
5) (S)-Malate <=> Fumarate. Reaction R01082 (fumC), as in step 9 of module M00009.
6) Fumarate <=> Succinate. Reaction R02164 (E9099_05735, E9099_05730, E9099_05740), as in step 8 of module M00009.
7) Succinate <=> Succinyl-CoA. Reaction R00405 (sucD, sucC), as in step 7 of module M00009.
8) Succinyl-CoA <=> 2-Oxoglutarate. Reaction R01197. No gene is listed for this step.
